Model Exported from COBRA Toolbox (MauxFear/MAFBA): Methylglyoxal Metabolism
Organism: Escherichia coli str. K-12 substr. MG1655
9 reactions and 10 genes.

1. Methylglyoxal synthase, EC 4.2.3.3
   Dihydroxyacetone phosphate [cytosol] => Phosphate [cytosol] + Methylglyoxal [cytosol] + 3.35214e-05 P [unknownCompartment4]
   Genes: mgsA [b0963]

2. Lactoylglutathione lyase, EC 4.4.1.5
   Reduced glutathione [cytosol] + Methylglyoxal [cytosol] => (R)-S-Lactoylglutathione [cytosol] + 5.97736e-06 P [unknownCompartment4]
   Genes: gloA [b1651]

3. Hydroxyacylglutathione hydrolase, EC 3.1.2.6
   (R)-S-Lactoylglutathione [cytosol] + H2O [cytosol] => H+ [cytosol] + Reduced glutathione [cytosol] + D-Lactate [cytosol] + 1.58896e-05 P [unknownCompartment4]
   Genes: gloB [b0212]

4. Glyoxalase III, EC 4.2.1.130
   Methylglyoxal [cytosol] + H2O [cytosol] => H+ [cytosol] + D-Lactate [cytosol] + 0.00950712 P [unknownCompartment4]
   Genes: hchA [b1967]

5. Aldose reductase (methylglyoxal), EC 1.1.1.274
   H+ [cytosol] + Methylglyoxal [cytosol] + NADPH [cytosol] => NADP+ [cytosol] + Acetol cytosol [cytosol] + 0.000279402 P [unknownCompartment4]
   Genes: dkgA [b3012] or dkgB [b0207] or yeaE [b1781] or gpr [b3001]

6. L-Lactaldehyde:NADP+ 1-oxidoreductase, EC 1.1.1.283, 1.2.1.49
   H+ + Methylglyoxal + NADPH => L-Lactaldehyde + NADP+  (cytosol)

7. D-Lactaldehyde:NAD+ 1-oxidoreductase, EC 1.1.1.6
   H+ [cytosol] + Methylglyoxal [cytosol] + NADH [cytosol] => NAD+ [cytosol] + D-Lactaldehyde [cytosol] + 0.0051133 P [unknownCompartment4]
   Genes: gldA [b3945]

8. Aldose reductase (methylglyoxal) (nadh), EC 1.1.1.-
   H+ [cytosol] + Methylglyoxal [cytosol] + NADH [cytosol] => NAD+ [cytosol] + Acetol cytosol [cytosol] + 9.23032e-05 P [unknownCompartment4]
   Genes: ydjG [b1771]

9. Aminoacetone:oxygen oxidoreductase(deaminating)(flavin-containing), EC 1.4.3.21, 1.4.3.4, 1.4.3.6
   O2 + Aminoacetone + H2O => Ammonium + Methylglyoxal + Hydrogen peroxide  (cytosol)

Genes: mgsA, gloA, hchA, gloB, dkgA, dkgB, yeaE, gpr, gldA, ydjG